Cholesterol biosynthesis 1 (Bloch pathway) in Homo sapiens
Subsystem of blankName (saracardoso/Metabolic_Models), a genome-scale metabolic model of Homo sapiens. It holds 27 reactions and 21 genes.

1. MAR01440, EC 1.1.1.34
   2 H+ + HMG-CoA + 2 NADPH => (R)-mevalonate + CoA + 2 NADP+  (cytosol)
   Genes: HMGCR
   Evidence: PMID 10698924, 11108725, 12454262, 3745272, 3883347
   KEGG R02082; MetaNetX MNXR100659, MNXR107304

2. MAR01445, EC 2.7.1.36
   (R)-mevalonate + ATP => (R)-5-phosphomevalonate + ADP + H+  (cytosol)
   Genes: MVK
   Evidence: PMID 1377680, 14730012, 11108725, 11111075, 12121718, 14730012, 17180682, 7904598
   Rhea 17066, 17065; KEGG R02245; MetaNetX MNXR101495, MNXR124220

3. MAR01448, EC 2.7.4.2
   (R)-5-diphosphomevalonate + ADP <=> (R)-5-phosphomevalonate + ATP  (cytosol)
   Genes: PMVK
   Evidence: PMID 16519518, 14729858, 10191291, 11108725, 12121718, 14729858, 17180682, 8663599
   Rhea 16344, 16341; KEGG R03245; MetaNetX MNXR103043, MNXR124726

4. MAR01454, EC 5.3.3.2
   isopentenyl-pPP => dimethylallyl-PP  (cytosol)
   Genes: IDI1 or IDI2
   Evidence: PMID 8806705, 11108725, 12121718, 17180682, 8806705
   KEGG R01123; MetaNetX MNXR100796

5. MAR01465, EC 2.5.1.21
   PPi + presqualene-PP <=> 2 farnesyl-PP  (cytosol)
   Genes: FDFT1
   Evidence: PMID 10896663, 11108725, 1527001, 17180682, 7864626, 8509416
   KEGG R00702; MetaNetX MNXR103264

6. MAR01467, EC 2.5.1.21
   H+ + NADPH + presqualene-PP => NADP+ + PPi + squalene  (cytosol)
   Genes: FDFT1
   Evidence: PMID 10896663, 10449533, 1527001, 7864626, 8509416
   KEGG R02872; MetaNetX MNXR104539

7. MAR01470, EC 1.14.13.132
   H+ + NADPH + O2 + squalene => H2O + NADP+ + squalene 2,3-oxide  (cytosol)
   Genes: SQLE
   Evidence: PMID 10666321, 10484604, 10666321, 11108725, 7946524, 8993542
   KEGG R02874; MetaNetX MNXR104447

8. MAR01473, EC 5.4.99.7
   squalene 2,3-oxide => lanosterol  (cytosol)
   Genes: LSS
   Evidence: PMID 8593458, 5918048, 10484604, 11108725, 7639730, 7946524, 8993542
   KEGG R03199; MetaNetX MNXR101117, MNXR124219

9. MAR01477, EC 1.14.13.70
   H+ + lanosterol + NADPH + O2 => 4,4-dimethyl-14alpha-hydroxymethyl-5alpha-cholesta-8,24-dien-3beta-ol + H2O + NADP+  (cytosol)
   Genes: CYP51A1 Closed in the default model.

10. MAR01478, EC 1.14.13.70
   4,4-dimethyl-14alpha-hydroxymethyl-5alpha-cholesta-8,24-dien-3beta-ol + H+ + NADPH + O2 => 4,4-dimethyl-14alpha-formyl-5alpha-cholesta-8,24-dien-3beta-ol + 2 H2O + NADP+  (cytosol)
   Genes: CYP51A1 Closed in the default model.

11. MAR01479, EC 1.14.13.70
   4,4-dimethyl-14alpha-formyl-5alpha-cholesta-8,24-dien-3beta-ol + NADPH + O2 => 4,4-dimethyl-5alpha-cholesta-8,14,24-trien-3beta-ol + formate + H2O + NADP+  (cytosol)
   Genes: CYP51A1
   Evidence: PMID 11111101
   KEGG R05640 Closed in the default model.

12. MAR01484, EC 1.3.1.70
   4,4-dimethyl-5alpha-cholesta-8,14,24-trien-3beta-ol + H+ + NADPH => 14-demethyllanosterol + NADP+  (cytosol)
   Genes: LBR or TM7SF2
   Evidence: PMID 16784888, 11969204, 7946524
   KEGG R05639; MetaNetX MNXR109728, MNXR124241

13. MAR01490, EC 1.14.13.72
   14-demethyllanosterol + H+ + NADPH + O2 => 4alpha-hydroxymethyl-4beta-methyl-5alpha-cholesta-8,24-dien-3beta-ol + H2O + NADP+  (cytosol)
   Genes: MSMO1 or FAXDC2
   KEGG R07509

14. MAR01493, EC 1.14.13.72
   4alpha-hydroxymethyl-4beta-methyl-5alpha-cholesta-8,24-dien-3beta-ol + H+ + NADPH + O2 => 4alpha-formyl-4beta-methyl-5alpha-cholesta-8,24-dien-3beta-ol + 2 H2O + NADP+  (cytosol)
   Genes: MSMO1 or FAXDC2

15. MAR01494, EC 1.14.13.72
   4alpha-formyl-4beta-methyl-5alpha-cholesta-8,24-dien-3beta-ol + H+ + NADPH + O2 => 4alpha-carboxy-4beta-methyl-5alpha-cholesta-8,24-dien-3beta-ol + H2O + NADP+  (cytosol)
   Genes: MSMO1 or FAXDC2

16. MAR01495, EC 1.1.1.170
   4alpha-carboxy-4beta-methyl-5alpha-cholesta-8,24-dien-3beta-ol + NADP+ => 3-keto-4-methylzymosterol + CO2 + H+ + NADPH  (cytosol)
   Genes: NSDHL or MAGEA2B or MAGEA2
   Evidence: PMID 10369263, 11969204, 12837764, 14506130, 7946524
   KEGG R07494; MetaNetX MNXR111122 Closed in the default model.

17. MAR01500, EC 1.1.1.270
   3-keto-4-methylzymosterol + 3 H+ + NADP+ <=> 4alpha-methylzymosterol + NADPH  (cytosol)
   Genes: HSD17B7
   Evidence: PMID 11969204, 10544267, 12732193, 12829805
   KEGG R07495; MetaNetX MNXR111123, MNXR124772

18. MAR01502, EC 1.14.13.72
   4alpha-methylzymosterol + H+ + NADPH + O2 => 4alpha-hydroxymethyl-5alpha-cholesta-8,24-dien-3beta-ol + H2O + NADP+  (cytosol)
   Genes: MSMO1 or FAXDC2

19. MAR01503, EC 1.14.13.72
   4alpha-hydroxymethyl-5alpha-cholesta-8,24-dien-3beta-ol + H+ + NADPH + O2 => 4alpha-formyl-5alpha-cholesta-8,24-dien-3beta-ol + 2 H2O + NADP+  (cytosol)
   Genes: MSMO1 or FAXDC2

20. MAR01504, EC 1.14.13.72
   4alpha-formyl-5alpha-cholesta-8,24-dien-3beta-ol + H+ + NADPH + O2 => 4alpha-carboxy-5alpha-cholesta-8,24-dien-3beta-ol + H2O + NADP+  (cytosol)
   Genes: MSMO1 or FAXDC2

21. MAR01505, EC 1.1.1.170
   4alpha-carboxy-5alpha-cholesta-8,24-dien-3beta-ol + NADP+ => 5alpha-cholesta-8,24-dien-3-one + CO2 + H+ + NADPH  (cytosol)
   Genes: NSDHL
   Evidence: PMID 14506130
   MetaNetX MNXR124242

22. MAR01509, EC 1.1.1.270
   5alpha-cholesta-8,24-dien-3-one + H+ + NADPH => NADP+ + zymosterol  (cytosol)
   Genes: HSD17B7
   Evidence: PMID 11969204
   MetaNetX MNXR124771

23. MAR01512, EC 5.3.3.5
   zymosterol => 5alpha-cholesta-7,24-dien-3beta-ol  (cytosol)
   Genes: EBP
   Evidence: PMID 10391218, 10391219, 12133002, 2422166, 7946524
   KEGG R04804; MetaNetX MNXR109128, MNXR96689

24. MAR01516, EC 1.14.21.6
   5alpha-cholesta-7,24-dien-3beta-ol + H+ + NADPH + O2 => 7-dehydrodesmosterol + 2 H2O + NADP+  (cytosol)
   Genes: SC5D
   Evidence: PMID 12189593, 12812989, 11969204
   KEGG R04667; MetaNetX MNXR101244, MNXR109034

25. MAR01519, EC 1.3.1.21
   7-dehydrodesmosterol + H+ + NADPH => desmosterol + NADP+  (cytosol)
   Genes: DHCR7
   Evidence: PMID 9465114, 15670717, 9465114, 11111101
   KEGG R03724; MetaNetX MNXR124776, MNXR97383

26. MAR01526, EC 1.3.1.72
   desmosterol + H+ + NADPH => cholesterol + NADP+  (cytosol)
   Genes: DHCR24
   Evidence: PMID 11519011, 15670717, 7946524, 9465114
   KEGG R01457; MetaNetX MNXR107005, MNXR124245

27. MAR01496, EC 1.1.1.170
   4alpha-carboxy-4beta-methyl-5alpha-cholesta-8,24-dien-3beta-ol + NAD+ => 3-keto-4-methylzymosterol + CO2 + H+ + NADH  (cytosol)
   Genes: NSDHL
   Evidence: PMID 14506130, 10369263, 11969204, 12837764, 14506130, 7946524
   MetaNetX MNXR124238